Polyprenyl Metabolism in an organism or community that the file does not name
Subsystem of SRR9220554.asm1 (Gibbons-Lab/2021_microbiome_course_data), a genome-scale metabolic model of an organism or community that the file does not name. It holds 8 reactions and 3 genes.
The model file names no subsystems; reactions are grouped by the subsystem or pathway that their identifiers have in BiGG, VMH, KEGG or MetaCyc, so a group may be only a fragment of its pathway.

- 2-C-methyl-D-erythritol 2,4-cyclodiphosphate + 2 Reduced ferredoxin → 2 Oxidized ferredoxin + H2O + Hmbpp c in the cytosol. HMEDS, encoded by k141_22_416.
- 2 H+ + Hmbpp c + Nicotinamide adenine dinucleotide - reduced → H2O + Isopentenyl diphosphate + Nicotinamide adenine dinucleotide in the cytosol. HMEDR, encoded by k141_22_329.
- Farnesyl diphosphate + 7 Isopentenyl diphosphate → (E,E,E,E,E,E,E,Z,Z) Decaprenyl diphosphate + 7 Diphosphate in the cytosol. DCPDPS, no gene assigned. MetaNetX MNXR97190.
- (E,E,E,E,E,E,E,Z,Z) Decaprenyl diphosphate + Isopentenyl diphosphate + H+ → Diphosphate + Undecaprenyl diphosphate in the cytosol. UDPDPS2, encoded by k141_22_413. MetaNetX MNXR105053.
- Farnesyl diphosphate + 7 Isopentenyl diphosphate → All trans Decaprenyl diphosphate + 7 Diphosphate in the cytosol. Decaprenyl synthase (EC 2.5.1.91), encoded by k141_22_413. Rhea 27802, 27803; KEGG R09249; MetaNetX MNXR97778.
- All trans Decaprenyl diphosphate + Isopentenyl diphosphate + H+ → Diphosphate + Undecaprenyl diphosphate in the cytosol. Undecaprenyl-diphosphate synthase, encoded by k141_22_413. MetaNetX MNXR105052.
- Geranylgeranyl diphosphate + 7 Isopentenyl diphosphate + H+ → 7 Diphosphate + Undecaprenyl diphosphate in the cytosol. IPDPUDCT, encoded by k141_22_413.
- 2-C-methyl-D-erythritol 2,4-cyclodiphosphate + H+ → 1-hydroxy-2-methyl-2-(E)-butenyl 4-diphosphate + H2O in the cytosol. 2C-methyl-D-erythritol 2,4 cyclodiphosphate dehydratase, encoded by k141_22_416. MetaNetX MNXR101447.